Path2Models BMID000000141822: Reactions with no subsystem (part 6 of 7)
Organism: Delftia acidovorans (strain DSM 14801 / SPH-1)
864 reactions and 774 genes.

719. MNXR19579_i, EC 2.7.13.3
   H(+) + a protein N-phospho-L-histidine + ADP <=> ATP + a [protein]-L-histidine  (intracellular)
   Genes: MetaCyc_GHK3_15_MONOMER or MetaCyc_GHK3_122_MONOMER or MetaCyc_GHK3_328_MONOMER or MetaCyc_GHK3_765_MONOMER or MetaCyc_GHK3_824_MONOMER or MetaCyc_GHK3_895_MONOMER or MetaCyc_GHK3_952_MONOMER or MetaCyc_GHK3_1163_MONOMER or MetaCyc_GHK3_1275_MONOMER or MetaCyc_GHK3_1342_MONOMER or MetaCyc_GHK3_1524_MONOMER or MetaCyc_GHK3_1573_MONOMER or MetaCyc_GHK3_1619_MONOMER or MetaCyc_GHK3_1830_MONOMER or MetaCyc_GHK3_2083_MONOMER or MetaCyc_GHK3_2165_MONOMER or MetaCyc_GHK3_2549_MONOMER or MetaCyc_GHK3_2753_MONOMER or MetaCyc_GHK3_2794_MONOMER or MetaCyc_GHK3_2891_MONOMER or MetaCyc_GHK3_3120_MONOMER or MetaCyc_GHK3_3128_MONOMER or MetaCyc_GHK3_3192_MONOMER or MetaCyc_GHK3_3850_MONOMER or MetaCyc_GHK3_4007_MONOMER or MetaCyc_GHK3_4113_MONOMER or MetaCyc_GHK3_4290_MONOMER or MetaCyc_GHK3_4346_MONOMER or MetaCyc_GHK3_4374_MONOMER or MetaCyc_GHK3_4459_MONOMER or MetaCyc_GHK3_5118_MONOMER or MetaCyc_GHK3_5149_MONOMER or MetaCyc_GHK3_5175_MONOMER or MetaCyc_GHK3_5397_MONOMER or MetaCyc_GHK3_5458_MONOMER or MetaCyc_GHK3_5459_MONOMER or MetaCyc_GHK3_5497_MONOMER or MetaCyc_GHK3_5827_MONOMER or MetaCyc_GHK3_5986_MONOMER or MetaCyc_GHK3_6065_MONOMER or MetaCyc_GHK3_219_MONOMER or MetaCyc_GHK3_753_MONOMER or MetaCyc_GHK3_1224_MONOMER or MetaCyc_GHK3_1528_MONOMER or MetaCyc_GHK3_1892_MONOMER or MetaCyc_GHK3_2393_MONOMER or MetaCyc_GHK3_3126_MONOMER or MetaCyc_GHK3_3878_MONOMER or MetaCyc_GHK3_4404_MONOMER or MetaCyc_GHK3_4458_MONOMER or MetaCyc_GHK3_6111_MONOMER

720. MNXR57496_i, EC 1.11.1.11
   H(+) + ascorbate + L-dehydroascorbate <=> 2 Ascorbate radical  (intracellular)

721. MNXR56782_i, EC 1.11.1.11
   2 H2O + 2 Ascorbate radical <=> 2 H(+) + 2 ascorbate + hydrogen peroxide  (intracellular)

722. MNXR22154_i, EC 1.11.1.11
   H(+) + 2 ascorbate + hydrogen peroxide <=> ascorbate + 2 H2O + L-dehydroascorbate  (intracellular)

723. MNXR22800_i
   2 a biotinylated [BCCP monomer] <=> a biotinylated [BCCP dimer]  (intracellular)

724. MNXR62026_i, EC 2.1.2.9
   (6S)-5,6,7,8-tetrahydrofolate + N-formylmethionyl-tRNA(fMet) <=> 10-formyltetrahydrofolate(2-) + L-methionyl-tRNA(fMet)  (intracellular)
   Genes: MetaCyc_GHK3_849_MONOMER

725. RXN-13805
   hexadecanedioyl-CoA: C37H60N7O19P3S + sn-glycerol 3-phosphate(2-) <=> CoA + 1-C16:0-DCA-2-LPA: C19H35O9P  (intracellular)
   Genes: MetaCyc_GHK3_5349_MONOMER

726. MNXR63856_i
   sn-glycerol 1-phosphate(2-) + a diacylglycerol prolipoprotein <=> a prolipoprotein + sn-glycerol 3-phosphate(2-)  (intracellular)
   Genes: MetaCyc_GHK3_2803_MONOMER

727. MNXR61799_i, EC 3.4.23.36
   a prolipoprotein + H2O <=> a cleaved lipoprotein signal peptide + lipoprotein  (intracellular)
   Genes: MetaCyc_GHK3_5464_MONOMER

728. MNXR22505_i, EC 4.3.2.1
   L-canavanine + fumarate(2-) <=> canavaninosuccinate  (intracellular)
   Genes: MetaCyc_GHK3_5392_MONOMER

729. MNXR20332_i, EC 5.3.3.8
   a cis-3-enoyl-CoA <=> a trans-2-enoyl-CoA  (intracellular)
   Genes: MetaCyc_GHK3_3362_MONOMER

730. MNXR21031_i
   (5-hydroxyindol-3-yl)acetaldehyde + L-cysteine zwitterion <=> 5-hydroxyindole thiazolidine carboxylate + H2O  (intracellular)

731. citrate hydroxymutase (MNXR30608_i), EC 4.2.1.3
   isocitrate(3-) <=> citrate  (intracellular)
   Genes: acnB [Daci_2433] or DACI_RS12205 [Daci_2441] or acnD [Daci_3587] or DACI_RS22915 [Daci_4555] or acnD [Daci_5861]

732. MNXR62766_i, EC 6.3.2.38
   2 H(+) + N(2)-citryl-N(6)-acetyl-N(6)-hydroxylysine + 2 ADP + 2 phosphate <=> citrate + H2O + N(6)-acetyl-N(6)-hydroxy-L-lysine zwitterion + 2 ATP  (intracellular)

733. MNXR62767_i, EC 6.3.2.39
   H2O + N(6)-acetyl-N(6)-hydroxy-L-lysine zwitterion + 2 ATP + N(2)-citryl-N(6)-acetyl-N(6)-hydroxylysine <=> 2 H(+) + aerobactin + 2 ADP + 2 phosphate  (intracellular)

734. 3-isopropylmalate dehydratase (MNXR6217_i), EC 4.2.1.33
   (2S)-2-isopropylmalate(2-) <=> (2R,3S)-3-isopropylmalate(2-)  (intracellular)
   Genes: leuC [Daci_5235] or leuD [Daci_5237] or MetaCyc_GHK3_5311_MONOMER or MetaCyc_GHK3_5313_MONOMER

735. MNXR9565_i, EC 1.14.11.34
   H(+) + H2O + guanidine + (S)-1-pyrroline-5-carboxylate <=> H(+) + N(omega)-hydroxyarginine  (intracellular)

736. MNXR10776_i, EC 3.1.1.13, 3.1.1.2, 3.1.1.3
   H(+) + butyrate + 1,2-dibutyrin <=> tributyrin + H2O  (intracellular)
   Genes: MetaCyc_GHK3_655_MONOMER

737. MNXR20038_i, EC 5.3.4.1
   a protein with correct disulfide bonds <=> a protein with incorrect disulfide bonds  (intracellular)
   Genes: MetaCyc_GHK3_4293_MONOMER

738. MNXR63918_i, EC 3.1.2.-
   H2O + 3-trans,5-cis-tetradecadienoyl-CoA <=> H(+) + CoA + 3-trans,5-cis-tetradecadienoate  (intracellular)

739. MNXR63919_i
   3-trans,5-cis-tetradecadienoyl-CoA <=> 2-trans,5-cis-tetradecadienoyl-CoA  (intracellular)

740. MNXR24269_i
   H2O + 2-trans,5-cis-tetradecadienoyl-CoA <=> 3-hydroxy-5-cis-tetradecenoyl-CoA  (intracellular)
   Genes: MetaCyc_GHK3_26_MONOMER or MetaCyc_GHK3_90_MONOMER or MetaCyc_GHK3_194_MONOMER or MetaCyc_GHK3_575_MONOMER or MetaCyc_GHK3_820_MONOMER or MetaCyc_GHK3_1216_MONOMER or MetaCyc_GHK3_1362_MONOMER or MetaCyc_GHK3_1416_MONOMER or MetaCyc_GHK3_1550_MONOMER or MetaCyc_GHK3_1780_MONOMER or MetaCyc_GHK3_2415_MONOMER or MetaCyc_GHK3_2808_MONOMER or MetaCyc_GHK3_3819_MONOMER or MetaCyc_GHK3_4522_MONOMER or MetaCyc_GHK3_4889_MONOMER or MetaCyc_GHK3_4896_MONOMER or MetaCyc_GHK3_6056_MONOMER

741. MNXR62778_i
   H(+) + H2O + N-methylmyosmine <=> H(+) + pseudooxynicotine  (intracellular)

742. MNXR62032_i, EC 5.1.99.1
   (S)-methylmalonyl-CoA <=> (R)-methylmalonyl-CoA  (intracellular)

743. MNXR63859_i, EC 3.1.11.5
   double-stranded DNA <=> a 5'-phosphooligonucleotide  (intracellular)
   Genes: MetaCyc_GHK3_527_MONOMER or MetaCyc_GHK3_528_MONOMER or MetaCyc_GHK3_529_MONOMER

744. MNXR61645_i, EC 3.1.21.1
   double-stranded DNA <=> a 5' phosphodinucleotide + a 5'-phosphooligonucleotide  (intracellular)
   Genes: MetaCyc_GHK3_2078_MONOMER

745. benzoyl-CoA:benzyl alcohol O-benzoyltransferase (MNXR9281_i), EC 2.3.1.196
   CoA + benzyl benzoate <=> benzoyl-CoA + benzyl alcohol  (intracellular)

746. MNXR9766_i, EC 3.1.2.23
   H2O + benzoyl-CoA <=> H(+) + CoA + benzoate  (intracellular)

747. MNXR21353_i
   H2O + benzyl benzoate <=> H(+) + benzoate + benzyl alcohol  (intracellular)

748. MNXR22022_i, EC 3.1.1.1
   H2O + benzyl-6-hydroxy-2-cyclohexene-on-oyl <=> H(+) + benzyl alcohol + 6-hydroxy-2-cyclohexen-one-carboxylate  (intracellular)
   Genes: MetaCyc_GHK3_2522_MONOMER or MetaCyc_GHK3_3353_MONOMER

749. MNXR22021_i, EC 3.1.1.1
   H2O + salicyl-6-hydroxy-2-cyclohexene-on-oyl <=> H(+) + salicyl alcohol + 6-hydroxy-2-cyclohexen-one-carboxylate  (intracellular)
   Genes: MetaCyc_GHK3_2522_MONOMER or MetaCyc_GHK3_3353_MONOMER

750. MNXR62606_i, EC 3.1.1.29
   H2O + Asn-tRNA(Asn) <=> 2 H(+) + L-asparagine zwitterion + tRNA(Asn)  (intracellular)
   Genes: MetaCyc_GHK3_5517_MONOMER

751. MNXR61873_i, EC 3.1.1.29
   H2O + N-substituted aminoacyl-tRNA <=> an N-substituted amino acid + polynucleotide  (intracellular)
   Genes: MetaCyc_GHK3_5517_MONOMER

752. MNXR63853_i
   polynucleotide <=> tRNA containing 5,6-dihydrouridine  (intracellular)
   Genes: MetaCyc_GHK3_3669_MONOMER

753. L-Leucyl-tRNA:protein leucyltransferase (MNXR59540_i), EC 2.3.2.6
   Leu-tRNA(Leu) + protein polypeptide chain <=> L-leucyl-protein + polynucleotide  (intracellular)
   Genes: MetaCyc_GHK3_4928_MONOMER

754. MNXR56026_i, EC 6.3.2.-
   H(+) + UDP-N-acetylmuramoyl-L-alanyl-D-gamma-glutamyl-meso-2,6-diaminoheptanedioate(4-) + ADP + phosphate <=> ATP + UDP-N-acetyl-alpha-D-muramate + L-Ala-D-Glu-meso-A2pm  (intracellular)
   Genes: MetaCyc_GHK3_1511_MONOMER

755. MNXR20037_i, EC 5.3.3.14
   a cis-Δ3-decenoyl-[acp] <=> a trans-Δ2-decenoyl-[acp]  (intracellular)

756. MNXR24139_i, EC 3.2.2.23
   an AP(apurinic or apyrimidinic) site created by glycosylic bond cleavage <=> a damaged DNA (purine or pyrimidine)  (intracellular)
   Genes: MetaCyc_GHK3_5510_MONOMER

757. MNXR58306_i, EC 4.2.1.107
   H2O + (24E)-3alpha,7alpha,12alpha-trihydroxy-5beta-cholest-24-en-26-oyl-CoA <=> (24R,25R)-3α,7α,12α,24-tetrahydroxy-5β-cholestanoyl CoA  (intracellular)
   Genes: MetaCyc_GHK3_195_MONOMER

758. MNXR24087_i, EC 3.1.3.-
   H2O + a protein L-serine phosphate <=> a [protein]-L-serine + phosphate  (intracellular)
   Genes: MetaCyc_GHK3_884_MONOMER or MetaCyc_GHK3_1608_MONOMER or MetaCyc_GHK3_2056_MONOMER or MetaCyc_GHK3_3088_MONOMER or MetaCyc_GHK3_3547_MONOMER or MetaCyc_GHK3_3889_MONOMER

759. MNXR56429_i, EC 3.1.3.3
   H(+) + serine zwitterion + phosphate <=> H(+) + O-phosphonatooxyserine(2-) + H2O  (intracellular)
   Genes: MetaCyc_GHK3_2886_MONOMER

760. MNXR24138_i, EC 4.2.99.18
   a DNA containing a apyrimidinic site <=> a damaged DNA pyrimidine  (intracellular)
   Genes: MetaCyc_GHK3_340_MONOMER or MetaCyc_GHK3_2864_MONOMER

761. MNXR20028_i, EC 4.2.99.18
   a 3'-terminal unsaturated sugar + a 5'-phosphopolynucleotide <=> a DNA containing abasic site  (intracellular)
   Genes: MetaCyc_GHK3_340_MONOMER or MetaCyc_GHK3_2864_MONOMER

762. MNXR12826_i, EC 3.4.17.11
   H2O + folate <=> 4-\{[(2-amino-4-hydroxypteridin-6-yl)methyl]amino\}benzoate + glutamate(1-)  (intracellular)
   Genes: MetaCyc_GHK3_60_MONOMER

763. MNXR2316_i, EC 6.3.3.2
   (6R)-5,10-methenyltetrahydrofolate + ADP + phosphate <=> (6S)-5-formyltetrahydrofolate(2-) + ATP  (intracellular)
   Genes: MetaCyc_GHK3_1280_MONOMER

764. MNXR62226_i, EC 4.1.2.25
   glycolaldehyde + 2-amino-6-(hydroxymethyl)-7,8-dihydropteridin-4-ol <=> 7,8-dihydromonapterin  (intracellular)
   Genes: MetaCyc_GHK3_1268_MONOMER

765. MNXR24096_i, EC 1.14.13.105
   H(+) + 3-isopropenyl-6-oxoheptanoate <=> 7-hydroxy-4-isopropenyl-7-methyloxepan-2-one  (intracellular)

766. MNXR62102_i, EC 2.5.1.17
   ATP + cob(I)yrinate a,c-diamide <=> adenosylcob(III)yrinate a,c-diamide + triphosphate(4-)  (intracellular)
   Genes: MetaCyc_GHK3_66_MONOMER or MetaCyc_GHK3_2842_MONOMER

767. MNXR20792_i
   (S)-4,5-dihydroxypentane-2,3-dione <=> (2S,4S)-2-methyl-2,4-dihydroxydihydrofuran-3-one  (intracellular)

768. MNXR20794_i
   H2O + (2S,4S)-2-methyl-2,4-dihydroxydihydrofuran-3-one <=> (2S,4S)-2-methyl-2,3,3,4-tetrahydroxytetrahydrofuran  (intracellular)

769. ATP:streptomycin 3''-phosphotransferase (MNXR8288_i), EC 2.7.1.87
   H(+) + streptomycin 3''-phosphate(1+) + ADP <=> streptomycin(3+) + ATP  (intracellular)
   Genes: MetaCyc_GHK3_2835_MONOMER

770. MNXR62124_i
   (S)-4,5-dihydroxypentane-2,3-dione <=> (2R,4S)-2-methyl-2,4-dihydroxydihydrofuran-3-one  (intracellular)

771. MNXR62125_i
   H2O + (2R,4S)-2-methyl-2,4-dihydroxydihydrofuran-3-one <=> (2R,4S)-2-methyltetrahydrofuran-2,3,3,4-tetrol  (intracellular)

772. MNXR63002_i
   2-Hydroxy-2,4-pentadienoate <=> (3Z)-2-oxopent-3-enoate  (intracellular)

773. MNXR63890_i, EC 3.2.1.52
   N-acetyl-beta-D-glucosamine + 1,6-anhydro-N-acetyl-beta-muramate <=> N-acetyl-β-D-glucosamine(anhydrous)-N-acetylmuramate + H2O  (intracellular)
   Genes: MetaCyc_GHK3_5332_MONOMER

774. MNXR24228_i, EC 3.5.1.28
   GlcNAc-1,6-anhMurNAc-L-Ala-γ-D-Glu-DAP-D-Ala + H2O <=> N-acetyl-β-D-glucosamine(anhydrous)-N-acetylmuramate + L-alanyl-gamma-D-glutamyl-meso-diaminopimelate-D-alanine  (intracellular)
   Genes: MetaCyc_GHK3_1522_MONOMER or MetaCyc_GHK3_1878_MONOMER or MetaCyc_GHK3_3145_MONOMER or MetaCyc_GHK3_3382_MONOMER or MetaCyc_GHK3_5202_MONOMER

775. MNXR26737_i, EC 3.4.17.13
   H2O + L-alanyl-gamma-D-glutamyl-meso-diaminopimelate-D-alanine <=> L-alanyl-gamma-D-glutamyl-meso-diaminopimelate + D-alanine zwitterion  (intracellular)
   Genes: MetaCyc_GHK3_4875_MONOMER

776. MNXR21182_i
   4 H2O + 2 a peptidoglycan dimer (mycobacteria) <=> H(+) + a peptidoglycan with D,D cross-links (mycobacteria) + 4 D-alanine zwitterion + ω, mono-trans,octa-cis-decaprenyl diphosphate  (intracellular)
   Genes: MetaCyc_GHK3_905_MONOMER

777. MNXR21372_i, EC 2.4.1.-
   H(+) + ω, mono-trans,octa-cis-decaprenyl diphosphate + a peptidoglycan dimer (mycobacteria) <=> 2 N-acetylglucosamine--N-acetylmuramyl-(pentapeptide) pyrophosphoryl-decaprenol  (intracellular)

778. MNXR21181_i
   4 H2O + 2 a peptidoglycan dimer (mycobacteria) <=> H(+) + a peptidoglycan with L,D cross-links (mycobacteria) + 4 D-alanine zwitterion + ω, mono-trans,octa-cis-decaprenyl diphosphate  (intracellular)

779. MNXR19855_i, EC 3.4.17.13
   D-alanine zwitterion + N-Acetyl-D-glucosaminyl-N-acetylmuramoyl-L-Ala-D-glutamyl-6-carboxy-L-lysine <=> N-Acetyl-D-glucosaminyl-N-acetylmuramoyl-L-Ala-D-glutamyl-6-carboxy-L-lysyl-D-alanine + H2O  (intracellular)
   Genes: MetaCyc_GHK3_4875_MONOMER

780. MNXR62278_i, EC 3.4.16.4
   H(+) + a peptidoglycan with D,D cross-link (S. aureus) + 4 D-alanine zwitterion + Undecaprenyl diphosphate <=> 2 a peptidoglycan dimer (S. aureus) + 3 H2O  (intracellular)
   Genes: MetaCyc_GHK3_386_MONOMER or MetaCyc_GHK3_995_MONOMER

781. MNXR62347_i, EC 2.4.1.129
   H(+) + a peptidoglycan dimer (S. aureus) + Undecaprenyl diphosphate <=> 2 undecaprenyldiphospho-N-acetyl-(N-acetylglucosaminyl)muramoyl-L-alanyl-D-isoglutaminyl-(glycyl)5-L-lysyl-D-alanyl-D-alanine  (intracellular)
   Genes: MetaCyc_GHK3_358_MONOMER or MetaCyc_GHK3_905_MONOMER or MetaCyc_GHK3_1484_MONOMER or MetaCyc_GHK3_5666_MONOMER

782. MNXR19851_i, EC 3.4.16.4
   D-alanine zwitterion + a N-acetylglucosamine--N-acetylmuramyl-(tetrapeptide) pyrophosphoryl-undecaprenol <=> a lipid II + H2O  (intracellular)
   Genes: MetaCyc_GHK3_386_MONOMER or MetaCyc_GHK3_995_MONOMER

783. MNXR62358_i, EC 3.4.16.4
   H(+) + a peptidoglycan with D,D cross-link (E. faecium) + 4 D-alanine zwitterion + Undecaprenyl diphosphate <=> 2 a peptidoglycan dimer (E. faeciums) + 3 H2O  (intracellular)
   Genes: MetaCyc_GHK3_386_MONOMER or MetaCyc_GHK3_995_MONOMER

784. MNXR62357_i, EC 2.4.1.129
   H(+) + a peptidoglycan dimer (E. faeciums) + Undecaprenyl diphosphate <=> 2 N-acetylmuramoyl-L-alanyl-D-isoglutaminyl-N-(β-D-asparaginyl)-L-lysyl-D-alanyl-D-alanine-diphosphoundecaprenyl-N-acetylglucosamine  (intracellular)
   Genes: MetaCyc_GHK3_358_MONOMER or MetaCyc_GHK3_905_MONOMER or MetaCyc_GHK3_1484_MONOMER or MetaCyc_GHK3_5666_MONOMER

785. MNXR62348_i, EC 3.4.16.4
   a peptidoglycan dimer (meso-diaminopimelate containing) + 2 H2O <=> a peptidoglycan with D,D cross-links (meso-diaminopimelate containing) + 2 D-alanine zwitterion + Undecaprenyl diphosphate  (intracellular)
   Genes: MetaCyc_GHK3_386_MONOMER or MetaCyc_GHK3_995_MONOMER

786. MNXR61525_i, EC 2.4.1.129
   undecaprenyldiphosphonato-N-acetyl-(N-acetylglucosaminyl)muramoyl-L-alanyl-gamma-D-glutamyl-L-lysyl-D-alanyl-D-alanine + peptidoglycan <=> peptidoglycan + Undecaprenyl diphosphate  (intracellular)
   Genes: MetaCyc_GHK3_358_MONOMER or MetaCyc_GHK3_905_MONOMER or MetaCyc_GHK3_1484_MONOMER or MetaCyc_GHK3_5666_MONOMER

787. MNXR61699_i, EC 3.2.1.17
   H2O + peptidoglycan <=> N-acetyl-D-glucosamine + a peptidoglycan with cleaved N-acetyl-glucosamine  (intracellular)
   Genes: MetaCyc_GHK3_3501_MONOMER or MetaCyc_GHK3_5101_MONOMER

788. MNXR62645_i, EC 3.2.1.52
   H2O + beta-D-GlcpNAc-(1->4)-beta-D-GlcpNAc-(1->4)-beta-D-GlcpNAc <=> N-acetyl-D-glucosamine + N,N'-diacetylchitobiose  (intracellular)
   Genes: MetaCyc_GHK3_5332_MONOMER

789. MNXR62355_i, EC 2.4.1.129
   H(+) + a peptidoglycan dimer (tetrapeptide) + Undecaprenyl diphosphate <=> 2 N-acetylmuramoyl-L-alanyl-D-isoglutaminyl-N-(β-D-asparaginyl)-L-lysyl-D-alanine-diphosphoundecaprenyl-N-acetylglucosamine  (intracellular)
   Genes: MetaCyc_GHK3_358_MONOMER or MetaCyc_GHK3_905_MONOMER or MetaCyc_GHK3_1484_MONOMER or MetaCyc_GHK3_5666_MONOMER

790. MNXR63920_i, EC 2.4.1.129
   H(+) + a peptidoglycan dimer (meso-diaminopimelate containing) + Undecaprenyl diphosphate <=> 2 N-acetylmuramoyl-L-alanyl-D-glutamyl-meso-2,6-diaminopimelyl-D-alanyl-D-alanine-diphosphoundecaprenyl-N-acetylglucosamine  (intracellular)
   Genes: MetaCyc_GHK3_1501_MONOMER or MetaCyc_GHK3_358_MONOMER or MetaCyc_GHK3_905_MONOMER or MetaCyc_GHK3_1484_MONOMER or MetaCyc_GHK3_5666_MONOMER

791. MNXR62415_i, EC 3.2.1.52
   H2O + an N-acetyl-D-galactosalaminyl-[glycoprotein] <=> Polysaccharide + N-acetyl-beta-D-galactosamine  (intracellular)
   Genes: MetaCyc_GHK3_5332_MONOMER

792. 4-hydroxy-3-methoxycinnamoyl-sugar hydrolase (MNXR60385_i), EC 3.1.1.73
   2 H(+) + Polysaccharide + ferulate <=> feruloyl-polysaccharide + H2O  (intracellular)
   Genes: MetaCyc_GHK3_3582_MONOMER

793. MNXR24206_i, EC 2.7.7.-
   an insertion sequence element IS30 <=> an insertion sequence IS30 with integrated transposon  (intracellular)
   Genes: MetaCyc_GHK3_1433_MONOMER or MetaCyc_GHK3_3672_MONOMER

794. MNXR22398_i
   2,3-diketogulonate <=> 2-carboxy-L-xylonolactone  (intracellular)

795. MNXR22399_i
   H2O + 2-carboxy-L-xylonolactone <=> H(+) + 2-carboxy-L-threo-pentonate  (intracellular)

796. MNXR22400_i
   cyclic- 3,4-O-oxalyl-L-threonate <=> cyclic-2,3-O-oxalyl-L-threonate  (intracellular)

797. MNXR48354_i, EC 5.4.99.12
   a tRNA pseudouridine38-40 <=> a tRNA uridine38-40  (intracellular)
   Genes: MetaCyc_GHK3_3040_MONOMER or MetaCyc_GHK3_5357_MONOMER or MetaCyc_GHK3_5317_MONOMER

798. D-glycero-beta-D-manno-heptose-7-phosphate aldose-ketose-isomerase (MNXR19002_i), EC 5.3.1.28
   sedoheptulose 7-phosphate(2-) <=> D-glycero-D-manno-heptose 7-phosphate  (intracellular)
   Genes: MetaCyc_GHK3_1082_MONOMER

799. MNXR62109_i, EC 3.7.1.-
   H(+) + 5-dehydro-2-deoxy-D-gluconate <=> H(+) + 3D-3,5/4-trihydroxycyclohexane-1,2-dione + H2O  (intracellular)

800. MNXR56795_i, EC 4.2.1.44
   H(+) + 3D-3,5/4-trihydroxycyclohexane-1,2-dione + H2O <=> 2D-2,3,5/4,6-pentahydroxycyclohexanone  (intracellular)
   Genes: MetaCyc_GHK3_2978_MONOMER

801. MNXR24324_i, EC 3.1.13.1
   AMP + RNase II substrate with no poly-A tail <=> RNase II poly-A substrate mRNA  (intracellular)
   Genes: MetaCyc_GHK3_1504_MONOMER or MetaCyc_GHK3_3576_MONOMER or MetaCyc_GHK3_5358_MONOMER or MetaCyc_GHK3_5022_MONOMER

802. MNXR63873_i, EC 2.7.7.-
   single-stranded DNA <=> a short RNA Segment  (intracellular)
   Genes: MetaCyc_GHK3_5119_MONOMER

803. N-(6-aminohexanoyl)-6-aminohexanoate amidohydrolase (MNXR587_i), EC 3.5.1.46
   H2O + N-(6-aminohexanoyl)-6-aminohexanoic acid zwitterion <=> 2 6-aminohexanoic acid zwitterion  (intracellular)
   Genes: MetaCyc_GHK3_3834_MONOMER or MetaCyc_GHK3_5220_MONOMER

804. MNXR20475_i, EC 2.7.1.95
   H(+) + a kanamycin-3-phosphate + ADP <=> kanamycins + ATP  (intracellular)
   Genes: MetaCyc_GHK3_3335_MONOMER or MetaCyc_GHK3_6130_MONOMER

805. MNXR63182_i, EC 3.1.2.4
   H2O + 3-hydroxy-isobutyryl-CoA <=> H(+) + CoA + 3-hydroxy-2-isobutyrate  (intracellular)
   Genes: MetaCyc_GHK3_3046_MONOMER

806. MNXR63669_i, EC 2.4.1.25
   limit dextrin <=> a limit dextrin with short branches  (intracellular)

807. MNXR19762_i, EC 3.2.1.33
   beta-D-glucose + a debranched limit dextrin <=> a limit dextrin with short branches + H2O  (intracellular)

808. MNXR63884_i, EC 3.2.1.33
   H2O + limit dextrin <=> alpha-maltotetraose + a debranched limit dextrin  (intracellular)

809. MNXR37839_i, EC 2.4.1.1
   alpha-D-glucose 1-phosphate(2-) <=> a debranched limit dextrin + phosphate  (intracellular)
   Genes: MetaCyc_GHK3_1020_MONOMER

810. MNXR37145_i, EC 2.4.1.1
   alpha-maltotetraose + alpha-D-glucose 1-phosphate(2-) <=> glycogen + phosphate  (intracellular)
   Genes: MetaCyc_GHK3_1020_MONOMER

811. MNXR61973_i, EC 2.4.1.1
   limit dextrin + alpha-D-glucose 1-phosphate(2-) <=> glycogen + phosphate  (intracellular)
   Genes: MetaCyc_GHK3_1020_MONOMER

812. MNXR39737_i, EC 2.4.1.1
   alpha-maltotriose + alpha-D-glucose 1-phosphate(2-) <=> alpha-maltotetraose + phosphate  (intracellular)
   Genes: MetaCyc_GHK3_1020_MONOMER

813. MNXR39730_i, EC 2.4.1.25
   beta-D-glucose + alpha-maltotetraose <=> alpha-maltotriose + beta-maltose  (intracellular)

814. MNXR39720_i, EC 3.2.1.20
   H2O + alpha-maltotriose <=> beta-maltose + alpha-D-glucose  (intracellular)

815. MNXR63885_i, EC 2.4.1.1
   phosphate + alpha-D-glucose <=> alpha-D-glucose 1-phosphate(2-) + alpha-D-glucose  (intracellular)
   Genes: MetaCyc_GHK3_1020_MONOMER

816. MNXR14470_i, EC 3.2.1.-, 3.2.1.20, 3.2.1.3
   H2O + nigerose <=> 2 alpha-D-glucose  (intracellular)
   Genes: MetaCyc_GHK3_4725_MONOMER

817. 1,4-alpha-D-Glucan:orthophosphate alpha-D-glucosyltransferase (MNXR59286_i), EC 2.4.1.1
   linear maltodextrin + phosphate <=> linear maltodextrin + alpha-D-glucose 1-phosphate(2-)  (intracellular)
   Genes: MetaCyc_GHK3_1020_MONOMER

818. MNXR37560_i, EC 2.4.1.1
   a linear malto-oligosaccharide + phosphate <=> a linear malto-oligosaccharide + alpha-D-glucose 1-phosphate(2-)  (intracellular)
   Genes: MetaCyc_GHK3_1020_MONOMER

819. MNXR37629_i, EC 2.4.1.1
   a long-linear glucan + phosphate <=> a long-linear glucan + alpha-D-glucose 1-phosphate(2-)  (intracellular)
   Genes: MetaCyc_GHK3_1020_MONOMER

820. MNXR37313_i
   beta-D-glucose 1-phosphate(2-) <=> alpha-D-glucose 1-phosphate(2-)  (intracellular)

821. MNXR61838_i, EC 5.99.1.3
   ATP + double-stranded DNA <=> a negatively supercoiled DNA + ADP + phosphate  (intracellular)
   Genes: MetaCyc_GHK3_3_MONOMER or MetaCyc_GHK3_4775_MONOMER or MetaCyc_GHK3_5160_MONOMER

822. MNXR20040_i, EC 5.99.1.2
   a negatively supercoiled DNA <=> a relaxed DNA  (intracellular)
   Genes: MetaCyc_GHK3_4395_MONOMER or MetaCyc_GHK3_5158_MONOMER or MetaCyc_GHK3_902_MONOMER or MetaCyc_GHK3_4202_MONOMER

823. MNXR21330_i, EC 4.2.1.17
   H2O + 4-coumaroyl-CoA <=> 3-(4-hydroxyphenyl)-3-hydroxy-propionyl-CoA  (intracellular)
   Genes: MetaCyc_GHK3_26_MONOMER or MetaCyc_GHK3_90_MONOMER or MetaCyc_GHK3_194_MONOMER or MetaCyc_GHK3_575_MONOMER or MetaCyc_GHK3_820_MONOMER or MetaCyc_GHK3_1216_MONOMER or MetaCyc_GHK3_1362_MONOMER or MetaCyc_GHK3_1416_MONOMER or MetaCyc_GHK3_1550_MONOMER or MetaCyc_GHK3_1780_MONOMER or MetaCyc_GHK3_2415_MONOMER or MetaCyc_GHK3_2808_MONOMER or MetaCyc_GHK3_3819_MONOMER or MetaCyc_GHK3_4522_MONOMER or MetaCyc_GHK3_4889_MONOMER or MetaCyc_GHK3_4896_MONOMER or MetaCyc_GHK3_6056_MONOMER

824. MNXR61880_i, EC 2.3.2.8
   protein polypeptide chain + Arg-tRNA(Arg) <=> tRNA(Arg) + a [protein]-L-arginine  (intracellular)
   Genes: MetaCyc_GHK3_4929_MONOMER

825. D-arabinose-5-phosphate aldose-ketose-isomerase (MNXR300_i), EC 5.3.1.13
   D-arabinose 5-phosphate <=> D-ribulose 5-phosphate(2-)  (intracellular)
   Genes: MetaCyc_GHK3_6145_MONOMER

826. MNXR24149_i, EC 3.5.2.-
   H2O + phenylhydantoin <=> corresponding carbamoyl amino acid  (intracellular)
   Genes: MetaCyc_GHK3_2905_MONOMER

827. MNXR20312_i
   a protein with oxidized disulfide bonds <=> a protein with reduced sulfide groups  (intracellular)
   Genes: MetaCyc_GHK3_688_MONOMER or MetaCyc_GHK3_5435_MONOMER or MetaCyc_GHK3_6045_MONOMER

828. ATP:1,6-anhydro-N-acetylmuramate 6-phosphotransferase (MNXR726_i), EC 2.7.1.170
   H2O + 1,6-anhydro-N-acetyl-beta-muramate + ATP <=> H(+) + N-acetyl-beta-muramate 6-phosphate + ADP  (intracellular)
   Genes: MetaCyc_GHK3_5991_MONOMER

829. MNXR20632_i, EC 2.7.11.5
   a phosphorylated isocitrate dehydrogenase + ADP <=> an isocitrate dehydrogenase + ATP  (intracellular)
   Genes: MetaCyc_GHK3_6073_MONOMER

830. MNXR62919_i, EC 3.1.3.27
   H2O + phosphatidylglycerophosphate (1-octadecenoyl(9Z), 2-palmitoyl) <=> phosphate + 1-18:1-2-16:0-phosphatidylglycerol  (intracellular)
   Genes: MetaCyc_GHK3_727_MONOMER

831. MNXR49662_i, EC 3.2.1.4
   cellodextrin <=> cellulose + H2O  (intracellular)
   Genes: MetaCyc_GHK3_4725_MONOMER

832. MNXR61929_i, EC 4.1.99.3
   cyclobutadipyrimidine <=> DNA-Adjacent-Pyrimidines  (intracellular)
   Genes: MetaCyc_GHK3_1598_MONOMER

833. MNXR24216_i, EC 3.2.2.20
   3-methyladenine + a DNA containing a purinic site <=> a DNA with alkylated adenine + H2O  (intracellular)
   Genes: MetaCyc_GHK3_1587_MONOMER

834. beta-Lactamhydrolase (MNXR37040_i), EC 3.5.2.6
   beta-lactam + H2O <=> a substituted β-amino acid  (intracellular)
   Genes: MetaCyc_GHK3_350_MONOMER or MetaCyc_GHK3_823_MONOMER or MetaCyc_GHK3_3082_MONOMER or MetaCyc_GHK3_3712_MONOMER or MetaCyc_GHK3_2359_MONOMER or MetaCyc_GHK3_4596_MONOMER or MetaCyc_GHK3_4626_MONOMER

835. MNXR61951_i, EC 2.4.1.-
   H(+) + dTDP + alpha-D-FucNAc4-(1->4)-beta-D-ManNAcA-(1->4)-D-GlcNAc-undecaprenyl diphosphate <=> beta-D-ManNAcA-(1->4)-alpha-D-GlcNAc-1-diphospho-ditrans,octacis-undecaprenol + dTDP-4-acetamido-4,6-dideoxy-D-galactose  (intracellular)

836. MNXR24434_i, EC 3.1.3.12
   trehalose-trans-methoxy-mono-mycolate + phosphate <=> 6-O-trans-methoxy-mycolyl-trehalose-6-phosphate + H2O  (intracellular)
   Genes: MetaCyc_GHK3_5953_MONOMER

837. MNXR24433_i, EC 3.1.3.12
   trehalose-cis-methoxy-mono-mycolate + phosphate <=> 6-O-cis-methoxy-mycolyl-trehalose-6-phosphate + H2O  (intracellular)
   Genes: MetaCyc_GHK3_5953_MONOMER

838. MNXR24436_i, EC 3.1.3.12
   trehalose-trans-keto-mono-mycolate + phosphate <=> 6-O-trans-keto-mycolyl-trehalose-6-phosphate + H2O  (intracellular)
   Genes: MetaCyc_GHK3_5953_MONOMER

839. MNXR19655_i, EC 3.1.22.4
   DNA combined with exogenous DNA to form a recombinational junction <=> resolution of recombinational junction formation of two intact strands  (intracellular)
   Genes: MetaCyc_GHK3_1500_MONOMER

840. MNXR24432_i, EC 3.1.3.12
   alpha,alpha'-trehalose 6-mycolate + phosphate <=> 6-O-mycolyl-trehalose-6-phosphate + H2O  (intracellular)
   Genes: MetaCyc_GHK3_5953_MONOMER

841. MNXR24435_i, EC 3.1.3.12
   trehalose-cis-keto-mono-mycolate + phosphate <=> 6-O-cis-keto-mycolyl-trehalose-6-phosphate + H2O  (intracellular)
   Genes: MetaCyc_GHK3_5953_MONOMER

842. MNXR63871_i
   ADP + single-stranded DNA + phosphate <=> a supercoiled duplex DNA + ATP  (intracellular)
   Genes: MetaCyc_GHK3_21_MONOMER or MetaCyc_GHK3_141_MONOMER or MetaCyc_GHK3_561_MONOMER or MetaCyc_GHK3_1029_MONOMER or MetaCyc_GHK3_3548_MONOMER or MetaCyc_GHK3_3825_MONOMER or MetaCyc_GHK3_4215_MONOMER or MetaCyc_GHK3_5301_MONOMER or MetaCyc_GHK3_5407_MONOMER or MetaCyc_GHK3_5897_MONOMER

843. MNXR24217_i, EC 3.2.1.-
   a peptidoglycan polymer <=> a peptidoglycan polymer with GlcNAc end + a peptidoglycan polymer with 1,6-anhydromuropeptide end  (intracellular)
   Genes: MetaCyc_GHK3_2049_MONOMER or MetaCyc_GHK3_2410_MONOMER

844. MNXR23441_i
   6 H(+) + 5-hydroxy-6-methylpyridine-3,4-dicarboxylate <=> 5-formyl-3-hydroxy-2-methylpyidine-4-carboxylate + H2O  (intracellular)

845. MNXR23442_i
   H(+) + 4-pyridoxate <=> 5-formyl-3-hydroxy-2-methylpyidine-4-carboxylate  (intracellular)

846. RXN-14006
   S-methyl-5-thio-D-ribulose 1-phosphate(2-) <=> 1-methylthio-xylulose 5-phosphate: C6H11O7PS  (intracellular)

847. RXN-14026
   CMP + H2O <=> cytidine + phosphate  (intracellular)

848. MNXR11325_i, EC 2.7.8.26
   H(+) + GMP(3-) + adenosylcobalamin 5'-phosphate <=> adenosylcobinamide-GDP + alpha-ribazole 5'-phosphate(2-)  (intracellular)
   Genes: MetaCyc_GHK3_5770_MONOMER

849. MNXR19366_i, EC 2.3.1.100
   CoA + O-palmitoyl-[myelin proteolipid] <=> MNXM19499_i + palmitoyl-CoA  (intracellular)
   Genes: MetaCyc_GHK3_4582_MONOMER

850. MNXR49336_i, EC 5.2.1.8
   peptidylproline (ω = 180) <=> peptidylproline (ω = 0)  (intracellular)
   Genes: MetaCyc_GHK3_931_MONOMER or MetaCyc_GHK3_1132_MONOMER or MetaCyc_GHK3_1331_MONOMER or MetaCyc_GHK3_1926_MONOMER or MetaCyc_GHK3_2531_MONOMER or MetaCyc_GHK3_2532_MONOMER or MetaCyc_GHK3_2923_MONOMER or MetaCyc_GHK3_3347_MONOMER or MetaCyc_GHK3_5135_MONOMER or MetaCyc_GHK3_5170_MONOMER or MetaCyc_GHK3_1094_MONOMER

851. MNXR9339_i, EC 3.1.3.73
   H2O + adenosylcobalamin 5'-phosphate <=> adenosylcobalamin + phosphate  (intracellular)

852. MNXR20373_i, EC 2.7.1.6
   H(+) + alpha-D-galactose 1-phosphate(2-) + ADP <=> ATP + alpha-D-galactose  (intracellular)

853. MNXR8754_i, EC 5.1.3.3, 5.1.3.-
   beta-D-galactose <=> alpha-D-galactose  (intracellular)
   Genes: MetaCyc_GHK3_5600_MONOMER

854. MNXR20666_i, EC 3.1.3.48
   H2O + a protein-L-tyrosine phosphate <=> a [protein]-L-tyrosine + phosphate  (intracellular)
   Genes: MetaCyc_GHK3_490_MONOMER or MetaCyc_GHK3_903_MONOMER or MetaCyc_GHK3_2024_MONOMER or MetaCyc_GHK3_4433_MONOMER

855. ATP:protein phosphotransferase (MNXR59119_i), EC 2.7.1.13, 2.7.11.1, 2.7.11.10, 2.7.11.11, 2.7.11.12, 2.7.11.13, 2.7.11.17, 2.7.11.21, 2.7.11.22, 2.7.11.24, 2.7.11.25, 2.7.11.30, 2.7.11.8, 2.7.11.9, 2.7.12.1, 2.7.12.2
   ATP + protein polypeptide chain <=> a phosphoprotein + ADP  (intracellular)
   Genes: MetaCyc_GHK3_1020_MONOMER or MetaCyc_GHK3_1212_MONOMER or MetaCyc_GHK3_2055_MONOMER or MetaCyc_GHK3_2354_MONOMER or MetaCyc_GHK3_3885_MONOMER or MetaCyc_GHK3_4247_MONOMER or MetaCyc_GHK3_4417_MONOMER

856. D-5-monosubstituted-hydantoin racemase (MNXR24014_i), EC 5.1.99.5
   a D-5-monosubstituted hydantoin <=> an L-5-monosubstituted hydantoin  (intracellular)
   Genes: MetaCyc_GHK3_1315_MONOMER or MetaCyc_GHK3_1873_MONOMER

857. MNXR63743_i
   L-5-benzyl-hydantoin <=> D-5-benzyl-hydantoin  (intracellular)
   Genes: MetaCyc_GHK3_1315_MONOMER or MetaCyc_GHK3_1873_MONOMER

858. MNXR19906_i, EC 3.4.21.88
   cleaved repressor LexA <=> repressor LexA  (intracellular)
   Genes: MetaCyc_GHK3_3613_MONOMER

859. BIOMASS_REACTION
   glycine + L-tyrosine zwitterion + L-aspartate(1-) + L-lysinium(1+) + L-threonine zwitterion + L-isoleucine zwitterion + L-leucine zwitterion + L-valine zwitterion + L-argininium(1+) + L-asparagine zwitterion + glutamate(1-) + L-glutamine zwitterion + L-proline + L-histidine zwitterion + L-alanine zwitterion + L-serine + L-cysteine zwitterion + L-methionine zwitterion + L-phenylalanine + L-tryptophan zwitterion + AMP + GMP(3-) + CMP + UMP(2-) + dAMP + dGMP(2-) + dCMP(2-) + dTMP + glycogen + ATP => ADP + phosphate + biomass  (biomass)

860. MNXR19827_i, EC 3.4.11.-, 3.4.11.2, 3.4.21.-
   polypeptide <=> 2 polypeptide  (intracellular)
   Genes: MetaCyc_GHK3_3313_MONOMER

861. MNXR6708_i, EC 5.3.3.10
   (3E)-5-oxopent-3-ene-1,2,5-tricarboxylate <=> (3E)-5-oxopent-3-ene-1,2,5-tricarboxylate  (intracellular)
   Genes: MetaCyc_GHK3_102_MONOMER or MetaCyc_GHK3_1852_MONOMER or MetaCyc_GHK3_2351_MONOMER